Model Exported from COBRA Toolbox (emilpaulitz/PCM): Carotenoid metabolism
Organism: Arabidopsis thaliana
35 reactions and 22 genes.

- 2 Geranylgeranyl_diphosphate ⇌ Diphosphate, Pyrophosphate + Prephytoene diphosphate in the chloroplast. geranylgeranyl-diphosphate:geranylgeranyl-diphosphate geranylgeranyltransferase (prephytoene-diphosphate-forming); 2.5.2.32 (EC 2.5.1.32, 2.5.1.148), encoded by NW_015796120.1_prot_XP_016447683.1_4167. Rhea 22296, 22297; KEGG R02065; MetaNetX MNXR146007.
- Prephytoene diphosphate ⇌ Diphosphate, Pyrophosphate + 15-cis-Phytoene in the chloroplast. prephytoene diphosphate:geranylgeranyl-diphosphate geranylgeranyltransferase; 2.5.2.32 (EC 2.5.1.32), encoded by PSY. Rhea 34479, 34480; KEGG R04218; MetaNetX MNXR148605.
- 15-cis-Phytoene + 2 Plastoquinone-9 → 2 Plastoquinol-9 + 9,15,9'-tricis-zeta-Carotene in the chloroplast. 15-cis-phytoene:plastoquinone oxidoreductase (EC 1.3.5.5), encoded by NW_015814914.1_prot_XP_016498101.1_12167 or NW_015814914.1_prot_XP_016498102.1_12168 or NW_015916480.1_prot_XP_016466198.1_59076. KEGG R09652; MetaNetX MNXR113066.
- 9,15,9'-tricis-zeta-Carotene ⇌ 9,9'-dicis-zeta-Carotene in the chloroplast. 9,15,9'-tricis-zeta-carotene cis-trans-isomerase (EC 5.2.1.12), encoded by Z-ISO. Rhea 30967, 30968; KEGG R09655; MetaNetX MNXR113069.
- Quinone + 9,9'-dicis-zeta-Carotene ⇌ Hydroquinone + 7,9,9'-tricis-Neurosporene in the chloroplast. 9,9'-dicis-zeta-carotene:quinone oxidoreductase (EC 1.3.5.6), encoded by NW_015858792.1_prot_XP_016514085.1_26569 or LOC107772271 or LOC107830915 or NW_015892502.1_prot_XP_016447255.1_42033. KEGG R09656; MetaNetX MNXR113070.
- Quinone + 7,9,9'-tricis-Neurosporene ⇌ Hydroquinone + 7,9,7',9'-tetracis-Lycopene in the chloroplast. 7,9,9'-tricis-neurosporene:quinone oxidoreductase (EC 1.3.5.6), encoded by NW_015858792.1_prot_XP_016514085.1_26569 or LOC107772271 or LOC107830915 or NW_015892502.1_prot_XP_016447255.1_42033. KEGG R09658; MetaNetX MNXR113072.
- 15-cis-Phytoene + Plastoquinone-9 → Plastoquinol-9 + 15,9'-dicis-Phytofluene in the chloroplast. 15-cis-phytoene:plastoquinone oxidoreductase (EC 1.3.5.5), encoded by NW_015814914.1_prot_XP_016498101.1_12167 or NW_015814914.1_prot_XP_016498102.1_12168 or NW_015916480.1_prot_XP_016466198.1_59076. KEGG R09653; MetaNetX MNXR113067.
- Plastoquinone-9 + 15,9'-dicis-Phytofluene → Plastoquinol-9 + 9,15,9'-tricis-zeta-Carotene in the chloroplast. 15,9'-dicis-phytofluene:plastoquinone oxidoreductase (EC 1.3.5.5), encoded by NW_015814914.1_prot_XP_016498101.1_12167 or NW_015814914.1_prot_XP_016498102.1_12168 or NW_015916480.1_prot_XP_016466198.1_59076. KEGG R09654; MetaNetX MNXR113068.
- Prephytoene diphosphate → Diphosphate, Pyrophosphate + all-trans-Phytoene in the chloroplast. prephytoene diphosphate:geranylgeranyl-diphosphate geranylgeranyltransferase; 2.5.2.32 (EC 2.5.1.32), encoded by NW_015796120.1_prot_XP_016447683.1_4167 or LOC107824030. KEGG R07270; MetaNetX MNXR149847.
- Nicotinamide adenine dinucleotide + all-trans-Phytoene → Nicotinamide adenine dinucleotide - reduced + H+, proton + all-trans-Phytofluene in the chloroplast. 15-cis-phytoene:plastoquinone oxidoreductase (EC 1.3.5.5), encoded by NW_015814914.1_prot_XP_016498101.1_12167 or NW_015814914.1_prot_XP_016498102.1_12168 or NW_015916480.1_prot_XP_016466198.1_59076. KEGG R04786; MetaNetX MNXR109115.
- Nicotinamide adenine dinucleotide - reduced + O2, oxygen + H+, proton + all-trans-zeta-Carotene → 2 H2O, water + Nicotinamide adenine dinucleotide + all-trans-Neurosporene in the chloroplast. zeta-Carotene, hydrogen-donor:oxygen oxidoreductase (EC 1.3.5.6, 1.3.99.30), encoded by NW_015858792.1_prot_XP_016514085.1_26569 or NW_015892502.1_prot_XP_016447255.1_42033. KEGG R04798; MetaNetX MNXR109123.
- O2, oxygen + 2 H+, proton + 2 Reduced ferredoxin + alpha-Carotene ⇌ H2O, water + 2 Oxidized ferredoxin + Zeinoxanthin in the chloroplast. alpha-carotene,reduced ferredoxin [iron-sulfur] cluster:oxygen 3-oxidoreductase (EC 1.14.15.24), encoded by NW_015830790.1_prot_XP_016504290.1_17749 or NW_015947757.1_prot_XP_016489301.1_79836 or NW_015917441.1_prot_XP_016467042.1_59830. KEGG R07530; MetaNetX MNXR139544.
- O2, oxygen + H+, proton + [Reduced NADPH---hemoprotein reductase] + Zeinoxanthin ⇌ H2O, water + [Oxidized NADPH---hemoprotein reductase] + Lutein in the chloroplast. zeinoxanthin,[reduced NADPH---hemoprotein reductase]:oxygen oxidoreductase (3-hydroxylating) (EC 1.14.14.158), encoded by NW_015875038.1_prot_XP_016435695.1_31628 or NW_015927625.1_prot_XP_016475396.1_67333. KEGG R07531; MetaNetX MNXR139545.
- O2, oxygen + 2 H+, proton + 2 Reduced ferredoxin + Echinenone ⇌ H2O, water + 2 Oxidized ferredoxin + 3'-Hydroxyechinenone in the chloroplast. echinenone,reduced ferredoxin [iron-sulfur] cluster:oxygen 3-oxidoreductase (EC 1.14.15.24), encoded by NW_015830790.1_prot_XP_016504290.1_17749 or NW_015947757.1_prot_XP_016489301.1_79836 or NW_015917441.1_prot_XP_016467042.1_59830. KEGG R07561; MetaNetX MNXR149977.
- O2, oxygen + 2 H+, proton + 2 Reduced ferredoxin + Echinenone ⇌ H2O, water + 2 Oxidized ferredoxin + 3-Hydroxyechinenone in the chloroplast. echinenone,reduced ferredoxin [iron-sulfur] cluster:oxygen 3-oxidoreductase (EC 1.14.15.24), encoded by NW_015830790.1_prot_XP_016504290.1_17749 or NW_015947757.1_prot_XP_016489301.1_79836 or NW_015917441.1_prot_XP_016467042.1_59830. KEGG R07562; MetaNetX MNXR149978.
- O2, oxygen + 2 H+, proton + 2 Reduced ferredoxin + 3'-Hydroxyechinenone ⇌ H2O, water + 2 Oxidized ferredoxin + Adonixanthin in the chloroplast. 3'-hydroxyechinenone,reduced ferredoxin [iron-sulfur] cluster:oxygen 3-oxidoreductase (EC 1.14.15.24), encoded by NW_015830790.1_prot_XP_016504290.1_17749 or NW_015947757.1_prot_XP_016489301.1_79836 or NW_015917441.1_prot_XP_016467042.1_59830. KEGG R07569; MetaNetX MNXR149988.
- O2, oxygen + 2 H+, proton + 2 Reduced ferredoxin + 3-Hydroxyechinenone ⇌ H2O, water + 2 Oxidized ferredoxin + Adonixanthin in the chloroplast. 3-hydroxyechinenone,reduced ferredoxin [iron-sulfur] cluster:oxygen 3-oxidoreductase (EC 1.14.15.24), encoded by NW_015830790.1_prot_XP_016504290.1_17749 or NW_015947757.1_prot_XP_016489301.1_79836 or NW_015917441.1_prot_XP_016467042.1_59830. KEGG R07570; MetaNetX MNXR149989.
- O2, oxygen + H+, proton + [Reduced NADPH---hemoprotein reductase] + alpha-Carotene ⇌ H2O, water + [Oxidized NADPH---hemoprotein reductase] + alpha-Cryptoxanthin in the chloroplast. alpha-carotene,[reduced NADPH---hemoprotein reductase]:oxygen oxidoreductase (3-hydroxylating) (EC 1.14.14.158), encoded by NW_015875038.1_prot_XP_016435695.1_31628 or NW_015927625.1_prot_XP_016475396.1_67333. KEGG R07850; MetaNetX MNXR111434.
- O2, oxygen + 2 H+, proton + 2 Reduced ferredoxin + alpha-Cryptoxanthin ⇌ H2O, water + 2 Oxidized ferredoxin + Lutein in the chloroplast. alpha-cryptoxanthin,reduced ferredoxin [iron-sulfur] cluster:oxygen 3-oxidoreductase (EC 1.14.15.24), encoded by NW_015830790.1_prot_XP_016504290.1_17749 or NW_015947757.1_prot_XP_016489301.1_79836 or NW_015917441.1_prot_XP_016467042.1_59830. KEGG R07851; MetaNetX MNXR111435.
- O2, oxygen + 2 alpha-Zeacarotene ⇌ 2 H2O, water + 2 delta-Carotene in the chloroplast. rxn04770, no gene assigned. KEGG R06961; MetaNetX MNXR110684. GPR unknown but connects the carotenoid metabolism
- delta-Carotene → alpha-Carotene in the chloroplast. carotenoid beta-end group lyase (decyclizing); 5.5.1.19, encoded by NW_015804524.1_prot_XP_016489181.1_7950 or LOC107802057 or NW_015879430.1_prot_XP_016437162.1_32947. KEGG R06962; MetaNetX MNXR145420.
- delta-Carotene ⇌ epsilon-Carotene in the chloroplast. carotenoid psi-end group lyase (decyclizing); 5.5.1.18, encoded by LUT2. Rhea 53128, 53129; KEGG R07840; MetaNetX MNXR145424.
- Nicotinamide adenine dinucleotide phosphate - reduced + [Oxidized NADPH---hemoprotein reductase] ⇌ Nicotinamide adenine dinucleotide phosphate + [Reduced NADPH---hemoprotein reductase] in the chloroplast. cytochrome P-450 reductase (EC 1.6.2.4), encoded by NW_015803093.1_prot_XP_016482840.1_7383. KEGG R08551; MetaNetX MNXR150331. Probably in the ER; noother way to reduce this compound was found
- Nicotinamide adenine dinucleotide - reduced + O2, oxygen + H+, proton + all-trans-Neurosporene → 2 H2O, water + Nicotinamide adenine dinucleotide + Lycopene in the chloroplast. Neurosporene, hydrogen-donor:oxygen oxidoreductase (EC 1.3.5.6, 1.3.99.30), encoded by NW_015858792.1_prot_XP_016514085.1_26569 or NW_015892502.1_prot_XP_016447255.1_42033. KEGG R04800; MetaNetX MNXR109125.
- Lycopene → gamma-carotene in the chloroplast. carotenoid beta-end group lyase (decyclizing) (EC 5.5.1.19), encoded by NW_015804524.1_prot_XP_016489181.1_7950 or LOC107802057 or NW_015879430.1_prot_XP_016437162.1_32947. Rhea 32219, 32220; KEGG R05341; MetaNetX MNXR145426.
- gamma-carotene → beta-Carotene in the chloroplast. carotenoid beta-end group lyase (decyclizing) (EC 5.5.1.19), encoded by NW_015804524.1_prot_XP_016489181.1_7950 or LOC107802057 or NW_015879430.1_prot_XP_016437162.1_32947. Rhea 32239, 32240; KEGG R03824; MetaNetX MNXR100063.
- O2, oxygen + 2 H+, proton + 2 Reduced ferredoxin + beta-Carotene → H2O, water + 2 Oxidized ferredoxin + beta-Cryptoxanthin in the chloroplast. beta-carotene,reduced ferredoxin [iron-sulfur] cluster:oxygen 3-oxidoreductase (EC 1.14.15.24), encoded by NW_015830790.1_prot_XP_016504290.1_17749 or NW_015947757.1_prot_XP_016489301.1_79836 or NW_015917441.1_prot_XP_016467042.1_59830. KEGG R07558; MetaNetX MNXR111179.
- O2, oxygen + 2 H+, proton + 2 Reduced ferredoxin + beta-Cryptoxanthin → H2O, water + 2 Oxidized ferredoxin + Zeaxanthin in the chloroplast. beta-cryptoxanthin,reduced ferredoxin [iron-sulfur] cluster:oxygen 3-oxidoreductase (EC 1.14.15.24), encoded by NW_015830790.1_prot_XP_016504290.1_17749 or NW_015947757.1_prot_XP_016489301.1_79836 or NW_015917441.1_prot_XP_016467042.1_59830. KEGG R07559; MetaNetX MNXR111180.
- 2 O2, oxygen + 4 H+, proton + 4 Reduced ferredoxin + Zeaxanthin → 2 H2O, water + 4 Oxidized ferredoxin + Violaxanthin in the chloroplast. zeaxanthin,NADH:oxygen oxidoreductase (EC 1.14.15.21), no gene assigned. KEGG R10070; MetaNetX MNXR113453.
- Ascorbate + Violaxanthin → H2O, water + Dehydroascorbate + Antheraxanthin in the chloroplast. violaxanthin:ascorbate oxidoreductase (EC 1.23.5.1), no gene assigned. KEGG R07178; MetaNetX MNXR151763.
- 2 O2, oxygen + 4 H+, proton + 4 Reduced ferredoxin + beta-Carotene → 2 H2O, water + 4 Oxidized ferredoxin + Zeaxanthin in the chloroplast. beta-carotene,reduced ferredoxin [iron-sulfur] cluster:oxygen 3-oxidoreductase (EC 1.14.15.24), encoded by NW_015830790.1_prot_XP_016504290.1_17749 or NW_015947757.1_prot_XP_016489301.1_79836 or NW_015917441.1_prot_XP_016467042.1_59830. KEGG R09747; MetaNetX MNXR113157.
- all-trans-Neurosporene ⇌ alpha-Zeacarotene in the chloroplast. carotenoid psi-end group lyase (decyclizing); 5.5.1.18, encoded by LUT2. KEGG R06960; MetaNetX MNXR110683.
- all-trans-Neurosporene ⇌ beta-Zeacarotene in the chloroplast. carotenoid beta-end group lyase (decyclizing); 5.5.1.19, encoded by LYC. Rhea 67976, 67977; KEGG R04801; MetaNetX MNXR109126.
- beta-Zeacarotene ⇌ 7,8-Dihydro-beta-carotene in the chloroplast. carotenoid beta-end group lyase (decyclizing); 5.5.1.19, encoded by LYC. Rhea 67980, 67981; KEGG R07856; MetaNetX MNXR111439.
- Nicotinamide adenine dinucleotide + all-trans-Phytofluene → Nicotinamide adenine dinucleotide - reduced + H+, proton + all-trans-zeta-Carotene in the chloroplast. 15-cis-phytoene:acceptor oxidoreductase (EC 1.3.5.5, 1.3.99.30), encoded by NW_015814914.1_prot_XP_016498101.1_12167 or NW_015814914.1_prot_XP_016498102.1_12168 or NW_015916480.1_prot_XP_016466198.1_59076. KEGG R04787; MetaNetX MNXR109116.

Genes: NW_015804524.1_prot_XP_016489181.1_7950, LOC107802057, NW_015879430.1_prot_XP_016437162.1_32947, NW_015814914.1_prot_XP_016498101.1_12167, NW_015814914.1_prot_XP_016498102.1_12168, NW_015916480.1_prot_XP_016466198.1_59076, NW_015858792.1_prot_XP_016514085.1_26569, NW_015892502.1_prot_XP_016447255.1_42033, NW_015830790.1_prot_XP_016504290.1_17749, NW_015947757.1_prot_XP_016489301.1_79836, NW_015917441.1_prot_XP_016467042.1_59830, NW_015875038.1_prot_XP_016435695.1_31628, NW_015927625.1_prot_XP_016475396.1_67333, LOC107772271, LOC107830915, NW_015803093.1_prot_XP_016482840.1_7383, NW_015796120.1_prot_XP_016447683.1_4167, LOC107824030, LUT2, LYC, Z-ISO, PSY